# De Novo Triacylglycerol Biosynthesis TG(15:0/18:3(6Z,9Z,12Z)/22:2(13Z,16Z)) (SMP0088937, PW089956)

Organism: Rattus norvegicus
Category: Metabolic

## Description
A triglyceride (TG, triacylglycerol, TAG, or triacylglyceride) is an ester derived from glycerol and three fatty acids. Triglycerides are the main constituents of body fat in humans and other animals, as well as vegetable fat. They are also present in the blood to enable the bidirectional transference of adipose fat and blood glucose from the liver, and are a major component of human skin oils (Wikipedia). De novo biosynthesis of triglycerides is also known as the phosphatidic acid pathway, and it is mainly associated with the liver and adipose tissue. All membrane-localized enzymes are coloured dark green in the image. First, dihydroxyacetone phosphate (or glycerone phosphate) from glycolysis is used by the cytosolic enzyme glycerol-3-phosphate dehydrogenase [NAD(+)] to synthesize sn-glycerol 3-phosphate. Second, the mitochondrial outer membrane enzyme glycerol-3-phosphate acyltransferase esterifies an acyl-group to the sn-1 position of sn-glycerol 3-phosphate to form 1-acyl-sn-glycerol 3-phosphate (lysophosphatidic acid or LPA). The next three steps are localized to the endoplasmic reticulum membrane. The enzyme 1-acyl-sn-glycerol-3-phosphate acyltransferase converts LPA into phosphatidic acid (1,2-diacyl-sn-glycerol 3-phosphate) by esterifying an acyl-group to the sn-2 position of the glycerol backbone. Next, magnesium-dependent phosphatidate phosphatase catalyzes the conversion of phosphatidic acid into diacylglycerol. Last, the enzyme diacylglycerol O-acyltransferase synthesizes triacylglycerol from diacylglycerol and a fatty acyl-CoA.

## Proteins
Glycerol-3-phosphate dehydrogenase [NAD(+)] (Gpd1l, D3ZAP9); Glycerol-3-phosphate acyltransferase 2, mitochondrial (Gpat2, D3ZI76); 1-acylglycerol-3-phosphate O-acyltransferase 1; Lipin 2; Diacylglycerol O-acyltransferase 1 (Dgat1, Q9ERM3)

## Metabolites
Coenzyme A; DG(15:0/18:3(6Z,9Z,12Z)/0:0); Dihydroxyacetone phosphate; Docosadienoyl-CoA; Glycerol 3-phosphate; Hydrogen Ion; LPA(15:0/0:0); NAD; NADH; PA(15:0/18:3(6Z,9Z,12Z)); Pentadecanoyl-CoA; Phosphate; TG(15:0/18:3(6Z,9Z,12Z)/22:2(13Z,16Z)); Water; gamma-Linolenoyl-CoA

## Steps
1. NADH + Dihydroxyacetone phosphate + Hydrogen Ion => NAD + Glycerol 3-phosphate; catalysed by Glycerol-3-phosphate dehydrogenase [NAD(+)], cytoplasmic (Gpd1l)
2. Pentadecanoyl-CoA + Glycerol 3-phosphate => Coenzyme A + LPA(15:0/0:0); catalysed by Glycerol-3-phosphate acyltransferase 2, mitochondrial (Gpat2)
3. Transport: LPA(15:0/0:0) [Mitochondrial Outer Membrane] => LPA(15:0/0:0) [Endoplasmic Reticulum Membrane]
4. LPA(15:0/0:0) + gamma-Linolenoyl-CoA => Coenzyme A + PA(15:0/18:3(6Z,9Z,12Z)); catalysed by 1-acylglycerol-3-phosphate O-acyltransferase 1
5. PA(15:0/18:3(6Z,9Z,12Z)) + Water => DG(15:0/18:3(6Z,9Z,12Z)/0:0) + Phosphate; catalysed by Lipin 2
6. DG(15:0/18:3(6Z,9Z,12Z)/0:0) + Docosadienoyl-CoA => Coenzyme A + TG(15:0/18:3(6Z,9Z,12Z)/22:2(13Z,16Z)); catalysed by Diacylglycerol O-acyltransferase (Dgat1)

## Linked pathways
Glycolysis via Dihydroxyacetone phosphate